Pathway: Glycolysis / Gluconeogenesis - Providencia stuartii BE2467
KEGG pathway psta00010
Organism: Providencia stuartii BE2467 (Prokaryotes > Bacteria > Enterobacteria > Providencia)
Derived from the reference map by orthology, which does not show that the pathway is active here.
Class: Metabolism > Carbohydrate metabolism

Glycolysis is the process of converting glucose into pyruvate and generating small amounts of ATP (energy) and NADH (reducing power). It is a central pathway that produces important precursor metabolites: six-carbon compounds of glucose-6P and fructose-6P and three-carbon compounds of glycerone-P, glyceraldehyde-3P, glycerate-3P, phosphoenolpyruvate, and pyruvate. Acetyl-CoA, another important precursor metabolite, is produced by oxidative decarboxylation of pyruvate. When the enzyme genes of this pathway are examined in completely sequenced genomes, the reaction steps of three-carbon compounds from glycerone-P to pyruvate form a conserved core module, which is found in almost all organisms and which sometimes contains operon structures in bacterial genomes. Gluconeogenesis is a synthesis pathway of glucose from noncarbohydrate precursors. It is essentially a reversal of glycolysis with minor variations of alternative paths.

## Glycolysis (Embden-Meyerhof pathway), glucose => pyruvate (module M00001, complete in this genome)
1. alpha-D-Glucose => alpha-D-Glucose 6-phosphate. Polyphosphate + alpha-D-Glucose <=> Polyphosphate + alpha-D-Glucose 6-phosphate (R02189, EC 2.7.1.63). Catalysed by polyphosphate glucokinase: BGK56_12630.
2. alpha-D-Glucose 6-phosphate <=> D-Fructose 6-phosphate (R13199, EC 5.3.1.9). Catalysed by glucose-6-phosphate isomerase: BGK56_11430.
3. D-Fructose 6-phosphate => D-Fructose 1,6-bisphosphate. ATP + D-Fructose 6-phosphate <=> ADP + D-Fructose 1,6-bisphosphate (R00756, EC 2.7.1.11). Catalysed by 6-phosphofructokinase 1: BGK56_13925.
4. D-Fructose 1,6-bisphosphate <=> Glycerone phosphate + D-Glyceraldehyde 3-phosphate (R01068, EC 4.1.2.13). Catalysed by fructose-bisphosphate aldolase, class II: BGK56_09655; fructose-bisphosphate aldolase, class I: BGK56_04230.
5. Glycerone phosphate <=> D-Glyceraldehyde 3-phosphate. D-Glyceraldehyde 3-phosphate <=> Glycerone phosphate (R01015, EC 5.3.1.1). Catalysed by triosephosphate isomerase (TIM): BGK56_13950.
6. D-Glyceraldehyde 3-phosphate <=> 3-Phospho-D-glyceroyl phosphate. D-Glyceraldehyde 3-phosphate + Orthophosphate + NAD+ <=> 3-Phospho-D-glyceroyl phosphate + NADH + H+ (R01061, EC 1.2.1.12). Catalysed by glyceraldehyde 3-phosphate dehydrogenase (phosphorylating): BGK56_03695.
7. 3-Phospho-D-glyceroyl phosphate <=> 3-Phospho-D-glycerate. ATP + 3-Phospho-D-glycerate <=> ADP + 3-Phospho-D-glyceroyl phosphate (R01512, EC 2.7.2.3). Catalysed by phosphoglycerate kinase: BGK56_09660.
8. 3-Phospho-D-glycerate <=> 2-Phospho-D-glycerate. 2-Phospho-D-glycerate <=> 3-Phospho-D-glycerate (R01518, EC 5.4.2.11). Catalysed by 2,3-bisphosphoglycerate-dependent phosphoglycerate mutase: gpmA (BGK56_18685); 2,3-bisphosphoglycerate-dependent phosphoglycerate mutase: BGK56_10380.
9. 2-Phospho-D-glycerate <=> Phosphoenolpyruvate. 2-Phospho-D-glycerate <=> Phosphoenolpyruvate + H2O (R00658, EC 4.2.1.11). Catalysed by enolase 1/2/3: BGK56_07905.
10. Phosphoenolpyruvate => Pyruvate. ATP + Pyruvate <=> ADP + Phosphoenolpyruvate (R00200, EC 2.7.1.40). Catalysed by pyruvate kinase: BGK56_01580, BGK56_02315.

## Gluconeogenesis, oxaloacetate => fructose-6P (module M00003, complete in this genome)
1. Oxaloacetate => Phosphoenolpyruvate. ATP + Oxaloacetate <=> ADP + Phosphoenolpyruvate + CO2 (R00341, EC 4.1.1.49). Catalysed by phosphoenolpyruvate carboxykinase (ATP): BGK56_12990.
2. Phosphoenolpyruvate <=> 2-Phospho-D-glycerate. Reaction R00658 (BGK56_07905), as in step 9 of module M00001.
3. 2-Phospho-D-glycerate <=> 3-Phospho-D-glycerate. Reaction R01518 (gpmA, BGK56_10380), as in step 8 of module M00001.
4. 3-Phospho-D-glycerate <=> 3-Phospho-D-glyceroyl phosphate. Reaction R01512 (BGK56_09660), as in step 7 of module M00001.
5. 3-Phospho-D-glyceroyl phosphate <=> D-Glyceraldehyde 3-phosphate. Reaction R01061 (BGK56_03695), as in step 6 of module M00001.
6. D-Glyceraldehyde 3-phosphate <=> Glycerone phosphate. Reaction R01015 (BGK56_13950), as in step 5 of module M00001.
7. Glycerone phosphate + D-Glyceraldehyde 3-phosphate <=> D-Fructose 1,6-bisphosphate. Reaction R01068 (BGK56_09655, BGK56_04230), as in step 4 of module M00001.
8. D-Fructose 1,6-bisphosphate => D-Fructose 6-phosphate. D-Fructose 1,6-bisphosphate + H2O <=> D-Fructose 6-phosphate + Orthophosphate (R00762, EC 3.1.3.11). Catalysed by fructose-1,6-bisphosphatase II: BGK56_00820; fructose-1,6-bisphosphatase I: BGK56_15010.

## Pyruvate oxidation, pyruvate => acetyl-CoA (module M00307, complete in this genome)
1. Pyruvate + Thiamin diphosphate => 2-(alpha-Hydroxyethyl)thiamine diphosphate. Pyruvate + Thiamin diphosphate <=> 2-(alpha-Hydroxyethyl)thiamine diphosphate + CO2 (R00014, EC 1.2.4.1). Catalysed by pyruvate dehydrogenase E1 component: BGK56_07000.
2. 2-(alpha-Hydroxyethyl)thiamine diphosphate + Enzyme N6-(lipoyl)lysine <=> [Dihydrolipoyllysine-residue acetyltransferase] S-acetyldihydrolipoyllysine + Thiamin diphosphate (R03270, EC 1.2.4.1). Catalysed by pyruvate dehydrogenase E1 component: BGK56_07000.
3. [Dihydrolipoyllysine-residue acetyltransferase] S-acetyldihydrolipoyllysine <=> Acetyl-CoA + Enzyme N6-(dihydrolipoyl)lysine. Acetyl-CoA + Enzyme N6-(dihydrolipoyl)lysine <=> CoA + [Dihydrolipoyllysine-residue acetyltransferase] S-acetyldihydrolipoyllysine (R02569, EC 2.3.1.12). Catalysed by pyruvate dehydrogenase E2 component (dihydrolipoyllysine-residue acetyltransferase): aceF (BGK56_06995).
- Alternative to steps 1-3: Pyruvate => Acetyl-CoA. Pyruvate + CoA + NAD+ <=> Acetyl-CoA + CO2 + NADH + H+ (R00209, EC 1.2.1.104). Catalysed by pyruvate dehydrogenase E1 component: BGK56_07000; dihydrolipoyl dehydrogenase: BGK56_06990; pyruvate dehydrogenase E2 component (dihydrolipoyllysine-residue acetyltransferase): aceF.
4. Enzyme N6-(dihydrolipoyl)lysine <=> Enzyme N6-(lipoyl)lysine. Enzyme N6-(dihydrolipoyl)lysine + NAD+ <=> Enzyme N6-(lipoyl)lysine + NADH + H+ (R07618, EC 1.8.1.4). Catalysed by dihydrolipoyl dehydrogenase: BGK56_06990.

## Further reactions
- beta-D-Glucose => beta-D-Glucose 6-phosphate. Polyphosphate + beta-D-Glucose <=> Polyphosphate + beta-D-Glucose 6-phosphate (R02187, EC 2.7.1.63). Catalysed by polyphosphate glucokinase: BGK56_12630.
- alpha-D-Glucose 6-phosphate <=> beta-D-Glucose 6-phosphate (R02739, EC 5.1.3.15, 5.3.1.9). Catalysed by glucose-6-phosphate 1-epimerase: BGK56_03700; glucose-6-phosphate isomerase: BGK56_11430.
- alpha-D-Glucose 6-phosphate <=> beta-D-Fructose 6-phosphate (R02740, EC 5.3.1.9). Catalysed by glucose-6-phosphate isomerase: BGK56_11430.
- Pyruvate <=> Phosphoenolpyruvate. ATP + Pyruvate + H2O <=> AMP + Phosphoenolpyruvate + Orthophosphate (R00199, EC 2.7.9.2). Catalysed by pyruvate, water dikinase: BGK56_01520.
- Acetate => Acetyl-CoA. ATP + Acetate + CoA <=> AMP + Diphosphate + Acetyl-CoA (R00235, EC 6.2.1.1). Catalysed by acetyl-CoA synthetase: BGK56_13135.
- Ethanol <=> Acetaldehyde. Ethanol + NAD+ <=> Acetaldehyde + NADH + H+ (R00754, EC 1.1.1.1). Catalysed by S-(hydroxymethyl)glutathione dehydrogenase / alcohol dehydrogenase: BGK56_02775, BGK56_21440; acetaldehyde dehydrogenase / alcohol dehydrogenase: BGK56_03605.
- D-Glucose 1-phosphate => alpha-D-Glucose. D-Glucose 1-phosphate + H2O <=> alpha-D-Glucose + Orthophosphate (R00947, EC 3.1.3.10). Catalysed by glucose-1-phosphatase: BGK56_19925; glucose-1-phosphatase: BGK56_12105.
- D-Glucose 1-phosphate <=> alpha-D-Glucose 6-phosphate (R00959, EC 5.4.2.2). Catalysed by phosphoglucomutase: BGK56_19445.
- D-Glucose => alpha-D-Glucose 6-phosphate. Protein N(pi)-phospho-L-histidine + D-Glucose <=> Protein histidine + alpha-D-Glucose 6-phosphate (R02738, EC 2.7.1.199). Catalysed by sugar PTS system EIIA component: BGK56_06215; maltose/glucose PTS system EIICB component: BGK56_12890.
- Salicin => Salicin 6-phosphate. Protein N(pi)-phospho-L-histidine + Salicin <=> Protein histidine + Salicin 6-phosphate (R04394, EC 2.7.1.-). Catalysed by beta-glucoside (arbutin/salicin/cellobiose) PTS system EIICB component: BGK56_19860; sugar PTS system EIIA component: BGK56_06215.
- Salicin 6-phosphate => beta-D-Glucose 6-phosphate. Salicin 6-phosphate + H2O <=> Salicyl alcohol + beta-D-Glucose 6-phosphate (R05134, EC 3.2.1.86). Catalysed by 6-phospho-beta-glucosidase: BGK56_17945; 6-phospho-beta-glucosidase: BGK56_19865, BGK56_07575.
- Arbutin => Arbutin 6-phosphate. Protein N(pi)-phospho-L-histidine + Arbutin <=> Protein histidine + Arbutin 6-phosphate (R05132, EC 2.7.1.-). Catalysed by beta-glucoside (arbutin/salicin/cellobiose) PTS system EIICB component: BGK56_19860; sugar PTS system EIIA component: BGK56_06215.
- Arbutin 6-phosphate => beta-D-Glucose 6-phosphate. Arbutin 6-phosphate + H2O <=> Hydroquinone + beta-D-Glucose 6-phosphate (R05133, EC 3.2.1.86). Catalysed by 6-phospho-beta-glucosidase: BGK56_17945; 6-phospho-beta-glucosidase: BGK56_19865, BGK56_07575.

## Compounds on the reference map, across all species
Pyruvate; Acetyl-CoA; D-Glucose; Acetate; Oxaloacetate; Thiamin diphosphate; Phosphoenolpyruvate; Acetaldehyde; D-Fructose 6-phosphate; D-Glucose 1-phosphate; Glycerone phosphate; D-Glyceraldehyde 3-phosphate; (S)-Lactate; 3-Phospho-D-glycerate; beta-D-Glucose; 3-Phospho-D-glyceroyl phosphate; alpha-D-Glucose; D-Fructose 1,6-bisphosphate; Ethanol; 2-Phospho-D-glycerate; alpha-D-Glucose 6-phosphate; 2,3-Bisphospho-D-glycerate; beta-D-Glucose 6-phosphate; Salicin; 2-(alpha-Hydroxyethyl)thiamine diphosphate; Arbutin; Arbutin 6-phosphate; Salicin 6-phosphate; Enzyme N6-(lipoyl)lysine; Enzyme N6-(dihydrolipoyl)lysine; [Dihydrolipoyllysine-residue acetyltransferase] S-acetyldihydrolipoyllysine

## Modules complete in this genome
- Glycolysis, core module involving three-carbon compounds (M00002)
- Gluconeogenesis, oxaloacetate => fructose-6P (M00003)
- Glycolysis (Embden-Meyerhof pathway), glucose => pyruvate (M00001)
- Pyruvate oxidation, pyruvate => acetyl-CoA (M00307)

## Related pathways
- Citrate cycle (TCA cycle); Pentose phosphate pathway; Starch and sucrose metabolism; Pyruvate metabolism; Propanoate metabolism
